One subsystem of SRR9275450.asm1 (Gibbons-Lab/2021_microbiome_course_data), a genome-scale metabolic model of an organism or community that the file does not name: 159 reactions and 105 genes.
The model file names no subsystems; reactions are grouped by the subsystem or pathway that their identifiers have in BiGG, VMH, KEGG or MetaCyc, so a group may be only a fragment of its pathway.

- 2-Phosphoglycolate [extracellular space] + H+ [extracellular space] <-> 2-Phosphoglycolate [cytosol] + H+ [cytosol]. 2 Phosphoglycolate transport inout via proton symport, no gene assigned.
- 3 methylbutanoic acid [cytosol] + H+ [cytosol] <-> 3 methylbutanoic acid [extracellular space] + H+ [extracellular space]. 3 methylbutanoic acid transport H symport, no gene assigned.
- Trans 4 Hydroxy L proline [extracellular space] <-> Trans 4 Hydroxy L proline [cytosol]. Trans-4-Hydroxy-L-proline transport (transport mechanism unknown - evidence from biolog data), no gene assigned.
- Acetoacetate [extracellular space] <-> Acetoacetate [cytosol]. Acetoacetate transport (transport mechanism unknown - evidence from biolog data), no gene assigned.
- N-Acetyl-D-glucosamine [extracellular space] + Phosphoenolpyruvate [cytosol] -> N-Acetyl-D-glucosamine 6-phosphate [cytosol] + Pyruvate [cytosol]. N-Acetyl-D-glucosamine transport via PEP:Pyr PTS, encoded by k141_21_51 or k141_69_10 or (k141_21_51 and k141_69_10).
- D-Galactose [extracellular space] + Phosphoenolpyruvate [cytosol] <-> D-Galactose 6-phosphate [cytosol] + Pyruvate [cytosol]. Galactose transport via PTS, encoded by k141_69_10.
- L-Alanine [extracellular space] + ATP [cytosol] + H2O [cytosol] -> ADP [cytosol] + L-Alanine [cytosol] + H+ [cytosol] + Phosphate [cytosol]. L-alanine transport via ABC system, encoded by k141_15_54 or k141_27_17 or k141_62_5 or (k141_49_21 and k141_49_22 and k141_49_23 and k141_49_24).
- Arbutin 6-phosphate [extracellular space] <-> Arbutin 6-phosphate [cytosol]. ARBT6Pt, no gene assigned.
- Arbutin [extracellular space] + Phosphoenolpyruvate [cytosol] -> Arbutin 6-phosphate [cytosol] + Pyruvate [cytosol]. Arbutin transport via PEPPyr PTS, encoded by k141_69_10 or (k141_21_51 and k141_69_10).
- L-Arabinose [extracellular space] + ATP [cytosol] + H2O [cytosol] -> ADP [cytosol] + L-Arabinose [cytosol] + H+ [cytosol] + Phosphate [cytosol]. L-arabinose transport via ABC system (EC 3.6.3.17), encoded by k141_69_166 or (k141_48_29 and k141_61_41 and k141_68_171).
- L-Arabinose [extracellular space] + H+ [extracellular space] -> L-Arabinose [cytosol] + H+ [cytosol]. L-arabinose transport via proton symport, encoded by k141_21_52 or k141_61_40.
- L-Ascorbate [extracellular space] + Phosphoenolpyruvate [cytosol] -> L-ascorbate-6-phosphate [cytosol] + Pyruvate [cytosol]. L-ascorbate transport via PEP:Pyr PTS, encoded by k141_69_10.
- Arsenite [cytosol] <-> Arsenite [extracellular space]. Arsenite transport via diffusion (extracellular to cytoplasm), no gene assigned.
- L-Aspartate [extracellular space] + ATP [cytosol] + H2O [cytosol] -> ADP [cytosol] + L-Aspartate [cytosol] + H+ [cytosol] + Phosphate [cytosol]. L-aspartate transport via ABC system (EC 3.6.3.21), encoded by k141_15_54 or k141_27_17 or k141_62_5 or (k141_15_54 and k141_27_17).
- Beta-Alanine [extracellular space] + H+ [extracellular space] -> Beta-Alanine [cytosol] + H+ [cytosol]. Beta Alanine transport in via proton symport, encoded by k141_76_14.
- ATP [cytosol] + Biotin [extracellular space] + H2O [cytosol] -> ADP [cytosol] + Biotin [cytosol] + H+ [cytosol] + Phosphate [cytosol]. Biotin ABC transporter, encoded by k141_15_89.
- ATP [cytosol] + Calcium [cytosol] + H2O [cytosol] -> ADP [cytosol] + Calcium [extracellular space] + H+ [cytosol] + Phosphate [cytosol]. Calcium efflux  via ABC system (EC 3.6.3.8), encoded by k141_63_12.
- ATP [cytosol] + Cadmium [cytosol] + H2O [cytosol] -> ADP [cytosol] + Cadmium [extracellular space] + H+ [cytosol] + Phosphate [cytosol]. Cadmium transport out via ABC system (EC 3.6.3.3, 3.6.3.46), encoded by k141_64_16.
- ATP [cytosol] + Cellobiose [extracellular space] + H2O [cytosol] -> ADP [cytosol] + Cellobiose [cytosol] + H+ [cytosol] + Phosphate [cytosol]. Cellobiose transport via ATP transporter, encoded by k141_12_71 and k141_47_101 and k141_53_17.
- ATP [cytosol] + Choline [extracellular space] + H2O [cytosol] -> ADP [cytosol] + Choline [cytosol] + H+ [cytosol] + Phosphate [cytosol]. Choline transport via ABC system, encoded by k141_47_10 and k141_4_15 and k141_4_27.
- CoA [extracellular space] <-> CoA [cytosol]. COAt, no gene assigned.
- ATP [cytosol] + L-Cysteine [extracellular space] + H2O [cytosol] -> ADP [cytosol] + L-Cysteine [cytosol] + H+ [cytosol] + Phosphate [cytosol]. L-cysteine transport via ABC system (EC 3.6.3.21), encoded by k141_15_54 or k141_27_17 or k141_62_5 or (k141_15_52 and k141_15_54).
- D-Alanine [extracellular space] + H+ [extracellular space] -> D-Alanine [cytosol] + H+ [cytosol]. D-alanine transport via proton symport, encoded by k141_45_17 or k141_45_21.
- Dextrin [extracellular space] + H+ [extracellular space] -> Dextrin [cytosol] + H+ [cytosol]. Dextrin transport in via proton symport, no gene assigned.
- Ala L asp L [extracellular space] + ATP [cytosol] + H2O [cytosol] -> ADP [cytosol] + Ala L asp L [cytosol] + H+ [cytosol] + Phosphate [cytosol]. Dipeptide transport via ABC system  ala asp, encoded by k141_12_73 and k141_59_1 and k141_59_38.
- ATP [cytosol] + Gly glu L [extracellular space] + H2O [cytosol] -> ADP [cytosol] + Gly glu L [cytosol] + H+ [cytosol] + Phosphate [cytosol]. Dipeptide transport via ABC system  gly glu, encoded by k141_12_73 and k141_59_1 and k141_59_38.
- ATP [cytosol] + H2O [cytosol] + Met L ala L C8H16N2O3S [extracellular space] -> ADP [cytosol] + H+ [cytosol] + Met L ala L C8H16N2O3S [cytosol] + Phosphate [cytosol]. Dipeptide transport via ABC system  met ala, encoded by k141_12_73 and k141_59_1 and k141_59_38.
- ATP [cytosol] + Gly asp L [extracellular space] + H2O [cytosol] -> ADP [cytosol] + Gly asp L [cytosol] + H+ [cytosol] + Phosphate [cytosol]. Dipeptide transport via ABC system  gly asp, encoded by k141_12_73 and k141_59_1 and k141_59_38.
- ATP [cytosol] + Gly pro L C7H12N2O3 [extracellular space] + H2O [cytosol] -> ADP [cytosol] + Gly pro L C7H12N2O3 [cytosol] + H+ [cytosol] + Phosphate [cytosol]. Dipeptide transport via ABC system  gly pro L, encoded by k141_12_73 and k141_59_1 and k141_59_38.
- ATP [cytosol] + Cys Gly [extracellular space] + H2O [cytosol] -> ADP [cytosol] + Cys Gly [cytosol] + H+ [cytosol] + Phosphate [cytosol]. Dipeptide transport via ABC system  cgly, encoded by k141_12_73 and k141_59_1 and k141_59_38.
- Ala L glu L [extracellular space] + ATP [cytosol] + H2O [cytosol] -> ADP [cytosol] + Ala L glu L [cytosol] + H+ [cytosol] + Phosphate [cytosol]. Dipeptide transport via ABC system  ala glu, encoded by k141_12_73 and k141_59_1 and k141_59_38.
- ATP [cytosol] + Gly asn L [extracellular space] + H2O [cytosol] -> ADP [cytosol] + Gly asn L [cytosol] + H+ [cytosol] + Phosphate [cytosol]. Dipeptide transport via ABC system  gly asn, encoded by k141_12_73 and k141_59_1 and k141_59_38.
- 5'-deoxyribose [cytosol] -> 5'-deoxyribose [extracellular space]. 5-Deoxy-D-ribose transport by diffusion, no gene assigned.
- H+ [extracellular space] + D-Serine [extracellular space] -> H+ [cytosol] + D-Serine [cytosol]. D-serine transport via proton symport, encoded by k141_45_17 or k141_45_21.
- 1-deoxy-D-xylulose [extracellular space] <-> 1-deoxy-D-xylulose [periplasm]. 1-deoxy-d-xyluose transport, no gene assigned.
- ATP [cytosol] + Fe2+ [extracellular space] + H2O [cytosol] -> ADP [cytosol] + Fe2+ [cytosol] + H+ [cytosol] + Phosphate [cytosol]. Iron (II) transport via ABC system, encoded by k141_44_9 or k141_47_112 or k141_6_3.
- ATP [cytosol] + Iron (Fe3+) [extracellular space] + H2O [cytosol] -> ADP [cytosol] + Iron (Fe3+) [cytosol] + H+ [cytosol] + Phosphate [cytosol]. Iron (III) transport via ABC system (EC 3.6.3.30), encoded by k141_21_6 or k141_44_9 or k141_53_13 or k141_68_45 or k141_69_87 or k141_6_3.
- Iron (Fe3+) [extracellular space] <-> Iron (Fe3+) [cytosol]. Ferric iron uptake, plasma membrane, encoded by k141_48_76.
- ATP [cytosol] + 2 Citrate [extracellular space] + Iron (Fe3+) [extracellular space] + H2O [cytosol] -> ADP [cytosol] + 2 Citrate [cytosol] + Iron (Fe3+) [cytosol] + H+ [cytosol] + Phosphate [cytosol]. Iron  III  dicitrate transport via ABC system, encoded by k141_49_60 or k141_6_3.
- D-Fructose [extracellular space] + Phosphoenolpyruvate [cytosol] -> D-Fructose 1-phosphate [cytosol] + Pyruvate [cytosol]. D-fructose transport via PEP:Pyr PTS, encoded by k141_69_10.
- D-Fructose [periplasm] + H+ [periplasm] -> D-Fructose [cytosol] + H+ [cytosol]. D-fructose transport in via proton symport (periplasm), encoded by k141_21_52.
- Galactitol [extracellular space] + Phosphoenolpyruvate [cytosol] -> Galactitol 1-phosphate [cytosol] + Pyruvate [cytosol]. Galactitol transport via PEP:Pyr PTS, encoded by k141_69_10.
- ATP [cytosol] + D-Galactose [extracellular space] + H2O [cytosol] -> ADP [cytosol] + D-Galactose [cytosol] + H+ [cytosol] + Phosphate [cytosol]. D-galactose transport via ABC system (EC 3.6.3.17), encoded by k141_21_44 or k141_27_4.
- D-Galactose [extracellular space] + H+ [extracellular space] -> D-Galactose [cytosol] + H+ [cytosol]. D galactose transport in via proton symport, encoded by k141_21_52 or k141_46_32.
- D-Glucosamine [extracellular space] + Phosphoenolpyruvate [cytosol] -> D-Glucosamine 6-phosphate [cytosol] + Pyruvate [cytosol]. D-glucosamine transport via PEP:Pyr PTS, encoded by k141_21_51 or k141_69_10.
- ATP [cytosol] + D-Glucose [extracellular space] + H2O [cytosol] -> ADP [cytosol] + D-Glucose [cytosol] + H+ [cytosol] + Phosphate [cytosol]. D-glucose transport via ABC system (EC 3.6.3.17), encoded by k141_21_44 or (k141_48_106 and k141_69_169) or (k141_48_106 and k141_73_1) or (k141_49_40 and k141_61_41 and k141_73_1 and k141_73_29).
- D-Glucose [extracellular space] + Phosphoenolpyruvate [cytosol] -> D-Glucose 6-phosphate [cytosol] + Pyruvate [cytosol]. D-glucose transport via PEP:Pyr PTS, encoded by k141_21_51 or k141_69_10 or (k141_21_51 and k141_69_10).
- ATP [cytosol] + L-Glutamine [extracellular space] + H2O [cytosol] -> ADP [cytosol] + L-Glutamine [cytosol] + H+ [cytosol] + Phosphate [cytosol]. L-glutamine transport via ABC system (EC 3.6.3.21), encoded by k141_15_54 or k141_27_17 or k141_62_5 or k141_68_142 or (k141_15_53 and k141_62_5) or (k141_27_16 and k141_68_142) or (k141_27_17 and k141_62_6) or (k141_15_51 and k141_15_52 and k141_15_53 and k141_15_54) or (k141_15_54 and k141_27_15 and k141_27_16 and k141_27_17).
- ATP [cytosol] + Beta-1,3/1,4-glucan (Barley, n=6, Glc beta1->3,4 Glc) [extracellular space] + H2O [cytosol] -> ADP [cytosol] + Beta-1,3/1,4-glucan (Barley, n=6, Glc beta1->3,4 Glc) [cytosol] + H+ [cytosol] + Phosphate [cytosol]. Glucan transport via ATP transporter, no gene assigned.
- ATP [cytosol] + Beta-1,3/1,4-glucan (Barley, n=4, Glc beta1->3,4 Glc) [extracellular space] + H2O [cytosol] -> ADP [cytosol] + Beta-1,3/1,4-glucan (Barley, n=4, Glc beta1->3,4 Glc) [cytosol] + H+ [cytosol] + Phosphate [cytosol]. Glucan transport via ATP transporter, no gene assigned.
- ATP [cytosol] + L-Glutamate [extracellular space] + H2O [cytosol] -> ADP [cytosol] + L-Glutamate [cytosol] + H+ [cytosol] + Phosphate [cytosol]. L-glutamate transport via ABC system (EC 3.6.3.21), encoded by k141_15_54 or k141_27_17 or k141_62_5 or (k141_15_54 and k141_27_17) or (k141_27_17 and k141_62_6).
- ATP [cytosol] + Glycine betaine [extracellular space] + H2O [cytosol] -> ADP [cytosol] + Glycine betaine [cytosol] + H+ [cytosol] + Phosphate [cytosol]. Glycine betaine transport via ABC system, encoded by k141_47_68 or k141_65_9 or (k141_47_10 and k141_4_15 and k141_4_27).
- ATP [cytosol] + Glycerol 3-phosphate [extracellular space] + H2O [cytosol] -> ADP [cytosol] + Glycerol 3-phosphate [cytosol] + H+ [cytosol] + Phosphate [cytosol]. Sn-Glycerol 3-phosphate transport via ABC system (EC 3.6.3.20), encoded by (k141_45_8 and k141_61_41) or (k141_21_44 and k141_49_40 and k141_73_1).
- ATP [cytosol] + Glycine [periplasm] + H2O [cytosol] -> ADP [cytosol] + Glycine [cytosol] + H+ [cytosol] + Phosphate [cytosol]. Glycine transport via ABC system, encoded by (k141_15_53 and k141_27_15 and k141_27_17) or (k141_49_21 and k141_49_22 and k141_49_23 and k141_49_24).
- ATP [cytosol] + Reduced glutathione [extracellular space] + H2O [cytosol] -> ADP [cytosol] + Reduced glutathione [cytosol] + H+ [cytosol] + Phosphate [cytosol]. Glutathione transport, encoded by k141_59_38 or (k141_12_72 and k141_59_38) or (k141_12_73 and k141_59_38) or (k141_15_52 and k141_15_54) or (k141_15_54 and k141_27_17) or (k141_12_72 and k141_12_73 and k141_59_38) or (k141_59_38 and k141_68_166 and k141_68_167).
- Hydrogen sulfide [cytosol] <-> Hydrogen sulfide [extracellular space]. H2s transport (diffusion), spontaneous (no gene).
- ATP [cytosol] + H2O [cytosol] + Hexanesulfonate [extracellular space] -> ADP [cytosol] + H+ [cytosol] + Hexanesulfonate [cytosol] + Phosphate [cytosol]. Hexanesulfonate transport via ABC system, encoded by k141_69_128.
- ATP [cytosol] + H2O [cytosol] + L-Histidine [extracellular space] -> ADP [cytosol] + H+ [cytosol] + L-Histidine [cytosol] + Phosphate [cytosol]. L-histidine transport via ABC system (EC 3.6.3.21), encoded by k141_15_54 or k141_27_17 or k141_62_5.
- H+ [extracellular space] + L-Histidine [extracellular space] -> H+ [cytosol] + L-Histidine [cytosol]. L histidine reversible transport via proton symport, encoded by k141_76_14.
- 4-Amino-5-hydroxymethyl-2-methylpyrimidine [extracellular space] + ATP [cytosol] + H2O [cytosol] -> 4-Amino-5-hydroxymethyl-2-methylpyrimidine [cytosol] + ADP [cytosol] + H+ [cytosol] + Phosphate [cytosol]. Hydroxymethl pyrimidine phosphate ABC transport, encoded by k141_68_77.
- ATP [cytosol] + H2O [cytosol] + L-Isoleucine [extracellular space] -> ADP [cytosol] + H+ [cytosol] + L-Isoleucine [cytosol] + Phosphate [cytosol]. L-isoleucine transport via ABC system, encoded by k141_15_54 or k141_27_17 or k141_62_5 or (k141_49_21 and k141_49_22 and k141_49_23 and k141_49_24).
- H+ [extracellular space] + L-Isoleucine [extracellular space] -> H+ [cytosol] + L-Isoleucine [cytosol]. L isoleucine reversible transport via proton symport, encoded by k141_11_45 or k141_21_15 or (k141_21_15 and k141_21_16).
- Myo-Inositol [extracellular space] <-> Myo-Inositol [cytosol]. Myo-Inositol transport (transport mechanism unknown - evidence from biolog data), no gene assigned.
- ATP [cytosol] + H2O [cytosol] + Myo-Inositol [extracellular space] -> ADP [cytosol] + H+ [cytosol] + Myo-Inositol [cytosol] + Phosphate [cytosol]. Inositol transport in via ABC transport, encoded by k141_73_1.
- H+ [extracellular space] + Myo-Inositol [extracellular space] -> H+ [cytosol] + Myo-Inositol [cytosol]. Inositol transport in via proton symport, encoded by k141_21_52 or k141_59_8.
- ATP [cytosol] + H2O [cytosol] + Lactose [extracellular space] -> ADP [cytosol] + H+ [cytosol] + Lactose [cytosol] + Phosphate [cytosol]. Lactose transport via ABC system (import), encoded by (k141_48_106 and k141_69_169) or (k141_64_2 and k141_68_177).
- L-Cysteate [extracellular space] + ATP [cytosol] + H2O [cytosol] -> L-Cysteate [cytosol] + ADP [cytosol] + H+ [cytosol] + Phosphate [cytosol]. Cysteate transport via ABC system, encoded by k141_69_128.
- ATP [cytosol] + H2O [cytosol] + L-Leucine [extracellular space] -> ADP [cytosol] + H+ [cytosol] + L-Leucine [cytosol] + Phosphate [cytosol]. L-leucine transport via ABC system, encoded by k141_15_54 or k141_27_17 or k141_62_5 or (k141_49_21 and k141_49_22 and k141_49_23 and k141_49_24).
- L-Leucine [periplasm] + Sodium [periplasm] <-> L-Leucine [cytosol] + Sodium [cytosol]. L-leucine transport in via sodium symport, encoded by k141_11_45.
- H+ [extracellular space] + L-Leucine [extracellular space] -> H+ [cytosol] + L-Leucine [cytosol]. L leucine reversible transport via proton symport, encoded by k141_11_45 or k141_21_15 or k141_68_156 or (k141_21_15 and k141_21_16).
- H+ [extracellular space] + Lipoate [extracellular space] -> H+ [cytosol] + Lipoate [cytosol]. Lipoate transport via proton symport, encoded by k141_62_49.
- ATP [cytosol] + H2O [cytosol] + Laminaribiose [extracellular space] -> ADP [cytosol] + H+ [cytosol] + Laminaribiose [cytosol] + Phosphate [cytosol]. Laminoribiose transport via ABC-transporter, encoded by k141_21_44.
- ATP [cytosol] + H2O [cytosol] + Maltoheptaose [extracellular space] -> ADP [cytosol] + H+ [cytosol] + Maltoheptaose [cytosol] + Phosphate [cytosol]. MALTHPabc, encoded by k141_48_106 and k141_73_1.
- ATP [cytosol] + H2O [cytosol] + Maltohexaose [extracellular space] -> ADP [cytosol] + H+ [cytosol] + Maltohexaose [cytosol] + Phosphate [cytosol]. Maltohexaose transport via ABC system, encoded by k141_17_18 and k141_68_171 and k141_73_1.
- ATP [cytosol] + H2O [cytosol] + Maltotriose [extracellular space] -> ADP [cytosol] + H+ [cytosol] + Maltotriose [cytosol] + Phosphate [cytosol]. Maltotriose transport via ABC system (EC 3.6.3), encoded by k141_21_44 or (k141_17_18 and k141_68_171 and k141_73_1).
- ATP [cytosol] + H2O [cytosol] + Maltose [extracellular space] -> ADP [cytosol] + H+ [cytosol] + Maltose [cytosol] + Phosphate [cytosol]. Maltose transport via ABC system (EC 3.6.3.19), encoded by k141_21_44 or k141_73_1 or (k141_17_11 and k141_49_40) or (k141_17_18 and k141_68_171) or (k141_21_44 and k141_49_40) or (k141_48_106 and k141_48_107) or (k141_48_106 and k141_69_169) or (k141_48_106 and k141_73_1) or (k141_48_107 and k141_61_40) or (k141_49_40 and k141_61_41 and k141_73_1 and k141_73_29).
- Maltose [extracellular space] + Phosphoenolpyruvate [cytosol] -> Maltose 6'-phosphate [cytosol] + Pyruvate [cytosol]. Maltose transport via PEP:Pyr PTS, encoded by k141_21_51 or k141_69_10.
- D-Malate [extracellular space] <-> D-Malate [cytosol]. D-Malate transport (transport mechanism unknown - evidence from biolog data), no gene assigned.
- ATP [cytosol] + H2O [cytosol] + Mannobiose (beta-1,4) [extracellular space] -> ADP [cytosol] + H+ [cytosol] + Mannobiose (beta-1,4) [cytosol] + Phosphate [cytosol]. Mannobiose transport via ABC transporter, encoded by k141_12_71 and k141_47_101 and k141_53_17.
- ATP [cytosol] + H2O [cytosol] + Mannotriose (beta-1,4) [extracellular space] -> ADP [cytosol] + H+ [cytosol] + Mannotriose (beta-1,4) [cytosol] + Phosphate [cytosol]. Mannotriose transport via ABC transporter, encoded by k141_12_71 and k141_47_101 and k141_53_17.
- D-Mannose [extracellular space] + Phosphoenolpyruvate [cytosol] -> D-Mannose 6-phosphate [cytosol] + Pyruvate [cytosol]. D-mannose transport via PEP:Pyr PTS, encoded by k141_69_10.
- ATP [cytosol] + H2O [cytosol] + Melibiose [extracellular space] -> ADP [cytosol] + H+ [cytosol] + Melibiose [cytosol] + Phosphate [cytosol]. Melibiose transport via ABC system (import), encoded by k141_21_44.
- ATP [cytosol] + H2O [cytosol] + D-Methionine [extracellular space] -> ADP [cytosol] + H+ [cytosol] + D-Methionine [cytosol] + Phosphate [cytosol]. D-methionine transport via ABC system, encoded by k141_47_9 or (k141_47_10 and k141_47_9) or (k141_47_9 and k141_69_114) or (k141_15_54 and k141_27_17 and k141_62_6) or (k141_47_10 and k141_47_8 and k141_47_9).
- ATP [cytosol] + H2O [cytosol] + L-Methionine Sulfoxide [extracellular space] -> ADP [cytosol] + H+ [cytosol] + L-Methionine Sulfoxide [cytosol] + Phosphate [cytosol]. L-Methionine S-oxide transport via ABC system, encoded by k141_47_10 or (k141_47_10 and k141_47_8).
- ATP [cytosol] + H2O [cytosol] + L-methionine-R-sulfoxide [extracellular space] -> ADP [cytosol] + H+ [cytosol] + L-methionine-R-sulfoxide [cytosol] + Phosphate [cytosol]. L-Methionine R-oxide transport via ABC system, encoded by k141_47_10 or (k141_47_10 and k141_47_8).
- ATP [cytosol] + H2O [cytosol] + L methionine R oxide [extracellular space] -> ADP [cytosol] + H+ [cytosol] + L methionine R oxide [cytosol] + Phosphate [cytosol]. L methionine R oxide transport via ABC system, encoded by k141_47_9 or (k141_15_54 and k141_27_17 and k141_62_6).
- ATP [cytosol] + H2O [cytosol] + L Methionine S oxide [extracellular space] -> ADP [cytosol] + H+ [cytosol] + L Methionine S oxide [cytosol] + Phosphate [cytosol]. L methionine S oxide transport via ABC system, encoded by k141_47_9 or (k141_15_54 and k141_27_17 and k141_62_6).
- ATP [cytosol] + H2O [cytosol] + L-Methionine [extracellular space] -> ADP [cytosol] + H+ [cytosol] + L-Methionine [cytosol] + Phosphate [cytosol]. L-methionine transport via ABC system, encoded by k141_15_54 or k141_27_17 or k141_47_10 or k141_47_9 or k141_62_5 or (k141_47_10 and k141_47_9) or (k141_15_54 and k141_27_17 and k141_62_6) or (k141_47_10 and k141_47_8 and k141_47_9).
- D-Mannitol 1-phosphate [extracellular space] <-> D-Mannitol 1-phosphate [cytosol]. D-Mannitol 1-phosphate transport (transport mechanism unknown - evidence from biolog data), no gene assigned.
- D-Mannitol [extracellular space] + Phosphoenolpyruvate [cytosol] -> D-Mannitol 1-phosphate [cytosol] + Pyruvate [cytosol]. Mannitol transport via PEP:Pyr PTS, encoded by k141_69_10.
- ATP [cytosol] + H2O [cytosol] + Methanesulfonate [extracellular space] -> ADP [cytosol] + H+ [cytosol] + Methanesulfonate [cytosol] + Phosphate [cytosol]. Methanesulfonate transport via ABC system, encoded by k141_69_128.
- ATP [cytosol] + H2O [cytosol] + Nickel [extracellular space] -> ADP [cytosol] + H+ [cytosol] + Nickel [cytosol] + Phosphate [cytosol]. Nickel transport via ABC system (EC 3.6.3.24), encoded by k141_47_9 or k141_59_40 or k141_68_167 or (k141_12_72 and k141_59_40).
- Oxalate [extracellular space] <-> Oxalate [cytosol]. OXAt_1, no gene assigned.
- H+ [extracellular space] + L-Phenylalanine [extracellular space] -> H+ [cytosol] + L-Phenylalanine [cytosol]. L phenylalanine reversible transport via proton symport, encoded by k141_45_21 or (k141_21_118 and k141_45_17).
- ATP [cytosol] + H2O [cytosol] + Phosphate [extracellular space] -> ADP [cytosol] + H+ [cytosol] + 2 Phosphate [cytosol]. Phosphate transport via ABC system (EC 3.6.3.27), encoded by k141_69_113 or k141_69_114 or k141_69_115 or (k141_69_113 and k141_69_115) or (k141_69_114 and k141_69_115) or (k141_69_112 and k141_69_114 and k141_69_115) or (k141_69_113 and k141_69_114 and k141_69_115) or (k141_69_112 and k141_69_113 and k141_69_114 and k141_69_115).
- Propanoyl phosphate [extracellular space] <-> Propanoyl phosphate [cytosol]. Propanoyl phosphate transport (transport mechanism unknown - evidence from biolog data), no gene assigned.
- ATP [cytosol] + H2O [cytosol] + Diphosphate [extracellular space] -> ADP [cytosol] + H+ [cytosol] + Phosphate [cytosol] + Diphosphate [cytosol]. Diphosphate transport in via ABC system, encoded by k141_69_115.
- H+ [extracellular space] + Diphosphate [extracellular space] -> H+ [cytosol] + Diphosphate [cytosol]. Diphosphate transporter,, encoded by k141_47_63.
- ATP [cytosol] + H2O [cytosol] + Proline-histidine-glutamine tripeptide [extracellular space] -> ADP [cytosol] + H+ [cytosol] + Phosphate [cytosol] + Proline-histidine-glutamine tripeptide [cytosol]. Tripeptide Opp3 transport, encoded by k141_12_71 and k141_12_73 and k141_59_38.
- ATP [cytosol] + H2O [cytosol] + L-Proline [extracellular space] -> ADP [cytosol] + H+ [cytosol] + Phosphate [cytosol] + L-Proline [cytosol]. L-proline transport via ABC system, encoded by k141_15_54 or k141_27_17 or k141_47_68 or k141_62_5 or k141_65_9.
- ATP [cytosol] + H2O [cytosol] + Putrescine [extracellular space] -> ADP [cytosol] + H+ [cytosol] + Phosphate [cytosol] + Putrescine [cytosol]. Putrescine transport via ABC system (EC 3.6.3.31), encoded by k141_4_27 or k141_65_9 or k141_69_161 or k141_69_87 or (k141_48_107 and k141_69_87).
- Agmatine [periplasm] + Putrescine [cytosol] <-> Agmatine [cytosol] + Putrescine [periplasm]. Agmatine/putrescine antiporter (periplasm), encoded by k141_45_17.
- H+ [extracellular space] + Riboflavin C17H20N4O6 [extracellular space] -> H+ [cytosol] + Riboflavin C17H20N4O6 [cytosol]. Riboflavin transport in via proton symport, encoded by k141_15_89.
- L-Rhamnose [extracellular space] <-> L-Rhamnose [cytosol]. L-Rhamnose transport (transport mechanism unknown - evidence from biolog data), no gene assigned.
- ATP [cytosol] + H2O [cytosol] + L-Rhamnose [extracellular space] -> ADP [cytosol] + H+ [cytosol] + Phosphate [cytosol] + L-Rhamnose [cytosol]. L-rhamnose transport (ATP-dependent), encoded by k141_12_71 and k141_59_38 and k141_59_41.
- ATP [cytosol] + H2O [cytosol] + Serine-glutamine-glycine tripeptide [extracellular space] -> ADP [cytosol] + H+ [cytosol] + Phosphate [cytosol] + Serine-glutamine-glycine tripeptide [cytosol]. Tripeptide transport, encoded by k141_12_71 and k141_12_73 and k141_59_38.
- ATP [cytosol] + H2O [cytosol] + L-Serine [periplasm] -> ADP [cytosol] + H+ [cytosol] + Phosphate [cytosol] + L-Serine [cytosol]. L-serine transport via ABC system (periplasm), encoded by k141_49_21 and k141_49_22 and k141_49_23 and k141_49_24.
- H+ [extracellular space] + L-Serine [extracellular space] -> H+ [cytosol] + L-Serine [cytosol]. L serine reversible transport via proton symport, encoded by k141_45_17 or k141_45_21.
- H+ [extracellular space] + Shikimate [extracellular space] -> H+ [cytosol] + Shikimate [cytosol]. SKMt2, encoded by k141_48_8.
- ATP [cytosol] + H2O [cytosol] + Iron bound extracellular staphyloferrin B [extracellular space] -> ADP [cytosol] + Fe2+ [cytosol] + H+ [cytosol] + Phosphate [cytosol] + Staphyloferrin B [cytosol]. Siderophore Mediated Iron Acquisition: Staphyloferrin A transport via ABC, encoded by k141_6_3.
- Staphyloferrin B [cytosol] -> Staphyloferrin B [extracellular space]. STFRNBt, no gene assigned.
- ATP [cytosol] + H2O [cytosol] + Iron bound extracellular staphyloferrin A [extracellular space] -> ADP [cytosol] + Fe2+ [cytosol] + H+ [cytosol] + Phosphate [cytosol] + Staphyloferrin A [cytosol]. Siderophore Mediated Iron Acquisition: Staphyloferrin B transport via ABC, encoded by k141_6_3.
- ATP [cytosol] + H2O [cytosol] + Staphyloferrin A [cytosol] -> ADP [cytosol] + H+ [cytosol] + Phosphate [cytosol] + Staphyloferrin A [extracellular space]. Siderophore Mediated Iron Acquisition: Staphyloferrin A export, encoded by k141_6_3.
- ATP [cytosol] + H2O [cytosol] + Spermidine [extracellular space] -> ADP [cytosol] + H+ [cytosol] + Phosphate [cytosol] + Spermidine [cytosol]. Spermidine transport via ABC system (EC 3.6.3.31), encoded by k141_48_107 or k141_4_27 or k141_65_9 or k141_69_161 or k141_69_87.
- ATP [cytosol] + H2O [cytosol] + Sucrose [periplasm] -> ADP [cytosol] + H+ [cytosol] + Phosphate [cytosol] + Sucrose [cytosol]. Sucrose ABC transporter (periplasm), encoded by k141_48_107 and k141_61_40 and k141_73_1.
- Phosphoenolpyruvate [cytosol] + Sucrose [extracellular space] -> Pyruvate [cytosol] + Sucrose 6-phosphate [cytosol]. Sucrose transport via PEP:Pyr PTS, encoded by k141_21_51 or k141_69_10 or (k141_21_51 and k141_69_10).
- ATP [cytosol] + H2O [cytosol] + Sulfate [extracellular space] -> ADP [cytosol] + H+ [cytosol] + Phosphate [cytosol] + Sulfate [cytosol]. Sulfate transport via ABC system (EC 3.6.3.25), encoded by k141_68_142 or k141_69_87 or (k141_49_40 and k141_69_87).
- Sulfur [extracellular space] <-> Sulfur [cytosol]. Sulfur diffusion, spontaneous (no gene).
- Succinate [cytosol] + L-tartrate [extracellular space] <-> Succinate [extracellular space] + L-tartrate [cytosol]. Tartrate/succinate antiporter, no gene assigned.
- ATP [cytosol] + H2O [cytosol] + Taurine [extracellular space] -> ADP [cytosol] + H+ [cytosol] + Phosphate [cytosol] + Taurine [cytosol]. Taurine transport via ABC system (EC 3.6.3.36), encoded by k141_69_128 or k141_9_13.
- ATP [cytosol] + H2O [cytosol] + Thiamin [extracellular space] -> ADP [cytosol] + H+ [cytosol] + Phosphate [cytosol] + Thiamin [cytosol]. Thiamine transport via ABC system, encoded by k141_68_77.
- H+ [extracellular space] + L-Threonine [extracellular space] -> H+ [cytosol] + L-Threonine [cytosol]. L threonine reversible transport via proton symport, encoded by k141_45_21.
- ATP [cytosol] + H2O [cytosol] + Trehalose [extracellular space] -> ADP [cytosol] + H+ [cytosol] + Phosphate [cytosol] + Trehalose [cytosol]. Trehalose  transport via ABC system, encoded by k141_21_44 or (k141_48_106 and k141_73_1).
- Phosphoenolpyruvate [cytosol] + Trehalose [extracellular space] -> Pyruvate [cytosol] + Alpha,alpha'-Trehalose 6-phosphate [cytosol]. Trehalose transport via PEP:Pyr PTS (EC 2.7.1.69), encoded by k141_69_10.
- H+ [extracellular space] + L-Tryptophan [extracellular space] -> H+ [cytosol] + L-Tryptophan [cytosol]. L tryptophan reversible transport via proton symport, encoded by k141_45_17 or k141_45_21.
- ATP [cytosol] + H2O [cytosol] + Thiosulfate [extracellular space] -> ADP [cytosol] + H+ [cytosol] + Phosphate [cytosol] + Thiosulfate [cytosol]. Thiosulfate transport via ABC system (EC 3.6.3.25), encoded by k141_68_142.
- H+ [extracellular space] + L-Tyrosine [extracellular space] -> H+ [cytosol] + L-Tyrosine [cytosol]. L tyrosine reversible transport via proton symport, encoded by k141_45_17 or k141_45_21.
- H+ [extracellular space] + Urate [extracellular space] -> H+ [cytosol] + Urate [cytosol]. Urate permease, encoded by k141_47_78.
- H+ [extracellular space] + Uracil [extracellular space] -> H+ [cytosol] + Uracil [cytosol]. Uracil transport in via proton symport, encoded by k141_47_57.
- ATP [cytosol] + H2O [cytosol] + L-Valine [extracellular space] -> ADP [cytosol] + H+ [cytosol] + Phosphate [cytosol] + L-Valine [cytosol]. L-valine transport via ABC system, encoded by k141_15_54 or k141_27_17 or k141_62_5 or (k141_49_21 and k141_49_22 and k141_49_23 and k141_49_24).
- H+ [extracellular space] + L-Valine [extracellular space] -> H+ [cytosol] + L-Valine [cytosol]. L valine reversible transport via proton symport, encoded by k141_11_45 or k141_21_15 or k141_68_156 or (k141_21_15 and k141_21_16).
- H+ [extracellular space] + Xanthine [extracellular space] -> H+ [cytosol] + Xanthine [cytosol]. Xanthine transport in via proton symport, encoded by k141_47_78.
- ATP [cytosol] + H2O [cytosol] + Xylotriose [extracellular space] -> ADP [cytosol] + H+ [cytosol] + Phosphate [cytosol] + Xylotriose [cytosol]. Xylotriose ABC transport, encoded by k141_47_83.
- ATP [cytosol] + H2O [cytosol] + Xylan (4 backbone units, 1 glcur side chain) [extracellular space] -> ADP [cytosol] + H+ [cytosol] + Phosphate [cytosol] + Xylan (4 backbone units, 1 glcur side chain) [cytosol]. Oligo-xylan ABC transport, encoded by k141_47_83 or (k141_12_71 and k141_59_38).
- ATP [cytosol] + H2O [cytosol] + Xylobiose [extracellular space] -> ADP [cytosol] + H+ [cytosol] + Phosphate [cytosol] + Xylobiose [cytosol]. Xylobiose ABC transport, encoded by k141_47_83.
- ATP [cytosol] + H2O [cytosol] + D-Xylose [extracellular space] -> ADP [cytosol] + H+ [cytosol] + Phosphate [cytosol] + D-Xylose [cytosol]. D-xylose transport via ABC system, encoded by k141_47_83 or (k141_12_71 and k141_59_38) or (k141_27_3 and k141_49_54).
- H+ [extracellular space] + D-Xylose [extracellular space] -> H+ [cytosol] + D-Xylose [cytosol]. D-xylose transport in via proton symport, encoded by k141_21_52 or k141_61_40.
- Folate [extracellular space] -> Folate [cytosol]. Facilitated diffusion, encoded by k141_15_89.
- R Acetoin [extracellular space] + ATP [cytosol] + H2O [cytosol] -> R Acetoin [cytosol] + ADP [cytosol] + H+ [cytosol] + Phosphate [cytosol]. Acetoin transport via ABC system, encoded by k141_47_34 or (k141_68_140 and k141_68_142 and k141_68_45).
- R Acetoin [cytosol] + ATP [cytosol] + H2O [cytosol] -> R Acetoin [extracellular space] + ADP [cytosol] + H+ [cytosol] + Phosphate [cytosol]. Acetoin efflux  via ABC system, encoded by k141_68_140 and k141_68_142 and k141_68_45.
- Cadmium [cytosol] + H+ [extracellular space] + Potassium [extracellular space] -> Cadmium [extracellular space] + H+ [cytosol] + Potassium [cytosol]. Cadminum transport out via antiport, encoded by k141_61_18.
- Potassium [extracellular space] <-> Potassium [cytosol]. Potassium transport via uniport (facilitated diffusion), encoded by k141_73_10.
- Potassium [cytosol] + Ammonium [extracellular space] -> Potassium [extracellular space] + Ammonium [cytosol]. Ammonium transport out via K+ antiport, encoded by k141_48_95.
- H+ [extracellular space] + Potassium [extracellular space] + Zinc [cytosol] -> H+ [cytosol] + Potassium [cytosol] + Zinc [extracellular space]. Zinc transport out via antiport, encoded by k141_61_18.
- ATP [cytosol] + H2O [cytosol] + Zinc [extracellular space] -> ADP [cytosol] + H+ [cytosol] + Phosphate [cytosol] + Zinc [cytosol]. Zinc transport via ABC system (EC 3.6.3.5), encoded by k141_53_13 or k141_68_167 or k141_68_45 or k141_69_12 or k141_6_2 or k141_9_13.
- Co2+ [cytosol] <-> Co2+ [extracellular space]. Cobalt (Co+2) transport via diffusion (extracellular to cytoplasm), encoded by k141_12_7.
- ATP [cytosol] + Co2+ [extracellular space] + H2O [cytosol] -> ADP [cytosol] + Co2+ [cytosol] + H+ [cytosol] + Phosphate [cytosol]. Cobalt transport via ABC system, encoded by k141_15_89 or k141_65_9 or k141_68_167 or k141_68_77 or k141_9_9.
- ATP [cytosol] + Copper [extracellular space] + H2O [cytosol] -> ADP [cytosol] + Copper [cytosol] + H+ [cytosol] + Phosphate [cytosol]. Copper transport via ABC system (EC 3.6.3.4), encoded by k141_69_12.
- ATP [cytosol] + Copper [cytosol] + H2O [cytosol] -> ADP [cytosol] + Copper [extracellular space] + H+ [cytosol] + Phosphate [cytosol]. Copper export via ATPase (EC 3.6.3.4), encoded by k141_69_12.
- ATP [cytosol] + H2O [cytosol] + Magnesium [extracellular space] -> ADP [cytosol] + H+ [cytosol] + Magnesium [cytosol] + Phosphate [cytosol]. Magnesium transport via ABC system (EC 3.6.3.2), encoded by k141_12_7.
- Magnesium [cytosol] <-> Magnesium [extracellular space]. Magnesium transport in/out via permease (no H+), encoded by k141_12_7.
- ATP [cytosol] + H2O [cytosol] + Manganese [extracellular space] -> ADP [cytosol] + H+ [cytosol] + Manganese [cytosol] + Phosphate [cytosol]. Manganese transport via ABC system (EC 3.6.3.35), encoded by k141_11_58 or k141_68_45 or k141_6_2.
- ATP [cytosol] + H2O [cytosol] + Manganese [cytosol] -> ADP [cytosol] + H+ [cytosol] + Manganese [extracellular space] + Phosphate [cytosol]. T0034b (EC 3.6.3.35), encoded by k141_6_2.
- H+ [extracellular space] + Manganese [extracellular space] -> H+ [cytosol] + Manganese [cytosol]. Manganese transport in via proton symport, encoded by k141_52_20.
- 2 H+ [extracellular space] + Manganese [cytosol] -> 2 H+ [cytosol] + Manganese [extracellular space]. Mn2t, encoded by k141_52_20.
- ATP [cytosol] + H2O [cytosol] + Molybdate [extracellular space] -> ADP [cytosol] + H+ [cytosol] + Molybdate [cytosol] + Phosphate [cytosol]. Molybdate transport via ABC system (EC 3.6.3.29), encoded by k141_53_13 or k141_65_9.
- ATP [cytosol] + H2O [cytosol] + Molybdate [cytosol] -> ADP [cytosol] + H+ [cytosol] + Molybdate [extracellular space] + Phosphate [cytosol]. T06232b (EC 3.6.3.29), encoded by k141_53_13.
- ATP [cytosol] + H2O [cytosol] + D-Ribose [extracellular space] -> ADP [cytosol] + H+ [cytosol] + Phosphate [cytosol] + D-Ribose [cytosol]. D-ribose transport via ABC system (EC 3.6.3.17), encoded by (k141_27_1 and k141_49_55) or (k141_27_2 and k141_49_55) or (k141_48_106 and k141_69_169) or (k141_48_106 and k141_73_1) or (k141_27_1 and k141_27_3 and k141_27_4) or (k141_27_1 and k141_27_4 and k141_49_55) or (k141_27_2 and k141_27_4 and k141_49_55) or (k141_49_40 and k141_61_41 and k141_73_1 and k141_73_29).
- ATP [cytosol] + H2O [cytosol] + D-Ribose [cytosol] -> ADP [cytosol] + H+ [cytosol] + Phosphate [cytosol] + D-Ribose [extracellular space]. D ribose transport out via ABC system, encoded by k141_27_1 and k141_27_4 and k141_49_55.

Genes: k141_21_51, k141_69_10, k141_47_34, k141_68_140, k141_68_142, k141_68_45, k141_45_17, k141_15_54, k141_27_17, k141_62_5, k141_49_21, k141_49_22, k141_49_23, k141_49_24, k141_69_166, k141_48_29, k141_61_41, k141_68_171, k141_21_52, k141_61_40, k141_76_14, k141_15_89, k141_63_12, k141_64_16, k141_61_18, k141_12_71, k141_47_101, k141_53_17, k141_47_10, k141_4_15, k141_4_27, k141_12_7, k141_65_9, k141_68_167, k141_68_77, k141_9_9, k141_15_52, k141_69_12, k141_45_21, k141_12_73, k141_59_1, k141_59_38, k141_44_9, k141_47_112, k141_6_3, k141_21_6, k141_53_13, k141_69_87, k141_48_76, k141_49_60, k141_21_44, k141_27_4, k141_46_32, k141_48_106, k141_69_169, k141_73_1, k141_49_40, k141_73_29, k141_15_53, k141_27_16, k141_62_6, k141_15_51, k141_27_15, k141_47_68, k141_45_8, k141_12_72, k141_68_166, k141_69_128, k141_11_45, k141_21_15, k141_21_16, k141_59_8, k141_73_10, k141_64_2, k141_68_177, k141_68_156, k141_62_49, k141_17_18, k141_17_11, k141_48_107, k141_47_9, k141_69_114, k141_47_8, k141_11_58, k141_6_2, k141_52_20, k141_48_95, k141_59_40, k141_21_118, k141_69_113, k141_69_115, k141_69_112, k141_47_63, k141_69_161, k141_27_1, k141_49_55, k141_27_2, k141_27_3, k141_59_41, k141_48_8, k141_9_13, k141_47_78, k141_47_57, k141_47_83, k141_49_54

Subsystem: Transport